Glycine and Serine Metabolism in an organism or community that the file does not name
Subsystem of P1_D9 (Mvgnu/glyclact), a genome-scale metabolic model of an organism or community that the file does not name. It holds 16 reactions and 21 genes.
The model file names no subsystems; reactions are grouped by the subsystem or pathway that their identifiers have in BiGG, VMH, KEGG or MetaCyc, so a group may be only a fragment of its pathway.

1. 4-hydroxy-L-threonine aldolase (4HTHRA)
   4-Hydroxy-L-threonine <-> Glycolaldehyde + Glycine  (cytosol)
   Genes: CLLMHNFB_02527

2. Glycine hydroxymethyltransferase, reversible (GHMT2r), EC 2.1.2.1
   L-Serine + 5,6,7,8-Tetrahydrofolate <-> Glycine + H2O + 5,10-Methylenetetrahydrofolate  (cytosol)
   Genes: CLLMHNFB_03572

3. Glycine C-acetyltransferase (GLYAT), EC 2.3.1.29, 2.3.1.37
   Acetyl-CoA + Glycine <-> L-2-Amino-3-oxobutanoate + CoA  (cytosol)
   Genes: CLLMHNFB_02000

4. (S)-alpha-hydroxyglutarate dehydrogenase (AHGDx), EC 1.1.1.272, 1.1.1.399
   (S)-2-Hydroxyglutarate + NAD+ <-> 2-Oxoglutarate + H+ + NADH  (cytosol)
   Genes: CLLMHNFB_03801

5. D-serine dehydrogenase (DSERDHr)
   NADP+ + D-Serine <-> 2-Aminomalonate semialdehyde + H+ + NADPH  (cytosol)
   Genes: CLLMHNFB_02633

6. L-serine dehydrogenase (LSERDHr), EC 1.1.1.276
   NADP+ + L-Serine <-> 2-Aminomalonate semialdehyde + H+ + NADPH  (cytosol)
   Genes: CLLMHNFB_02633

7. Glycerate kinase (GLYCK2), EC 2.7.1.165, 2.7.1.31
   ATP + (R)-Glycerate -> D-Glycerate 2-phosphate + ADP + H+  (cytosol)
   Genes: CLLMHNFB_03062

8. Phosphoglycerate dehydrogenase (PGCD), EC 1.1.1.95
   3-Phospho-D-glycerate + NAD+ -> 3-Phosphohydroxypyruvate + H+ + NADH  (cytosol)
   Genes: CLLMHNFB_02135 or CLLMHNFB_03801

9. Phosphoserine transaminase (PSERT), EC 2.6.1.52
   3-Phosphohydroxypyruvate + L-Glutamate -> 2-Oxoglutarate + O-Phospho-L-serine  (cytosol)
   Genes: CLLMHNFB_00310

10. Phosphoserine phosphatase (L-serine) (PSP_L), EC 3.1.3.3
   H2O + O-Phospho-L-serine -> Phosphate + L-Serine  (cytosol)
   Genes: CLLMHNFB_01612

11. L-serine deaminase (SERD_L), EC 4.3.1.15, 4.3.1.17, 4.3.1.19
   L-Serine -> Ammonium + Pyruvate  (cytosol)
   Genes: CLLMHNFB_03054 or CLLMHNFB_03059 or CLLMHNFB_03258 or CLLMHNFB_03893 or CLLMHNFB_04565

12. Phospho-L-serine phosphatase (periplasmic) (PSP_Lpp), EC 3.1.3.3
   H2O + O-Phospho-L-serine -> Phosphate + L-Serine  (periplasm)
   Genes: CLLMHNFB_01068 or CLLMHNFB_04422

13. Sarcosine oxidase (SARCOX), EC 1.5.3.1
   H2O + O2 + Sarcosine -> Formaldehyde + Glycine + Hydrogen peroxide  (cytosol)
   Genes: CLLMHNFB_00449

14. D-serine deaminase (SERD_D), EC 4.3.1.18
   D-Serine -> Ammonium + Pyruvate  (cytosol)
   Genes: CLLMHNFB_01896

15. S-2-hydroxyglutarate oxidase (SHGO)
   (S)-2-Hydroxyglutarate + O2 -> 2-Oxoglutarate + Hydrogen peroxide  (cytosol)
   Genes: CLLMHNFB_04202

16. L-threonine dehydrogenase (THRD), EC 1.1.1.103
   NAD+ + L-Threonine -> L-2-Amino-3-oxobutanoate + H+ + NADH  (cytosol)
   Genes: CLLMHNFB_02001 or CLLMHNFB_02027